De Novo Triacylglycerol Biosynthesis TG(20:4(8Z,11Z,14Z,17Z)/22:2(13Z,16Z)/24:0) (SMP0092182, PW093203)

Organism: Rattus norvegicus
Category: Metabolic

Steps
1. NADH + Dihydroxyacetone phosphate + Hydrogen Ion => NAD + Glycerol 3-phosphate; enzyme: Glycerol-3-phosphate dehydrogenase [NAD(+)], cytoplasmic (Gpd1l)
2. Eicosatetraenoyl-CoA + Glycerol 3-phosphate => Coenzyme A + LPA(20:4(8Z,11Z,14Z,17Z)/0:0); enzyme: Glycerol-3-phosphate acyltransferase 2, mitochondrial (Gpat2)
3. Transport: LPA(20:4(8Z,11Z,14Z,17Z)/0:0) [Mitochondrial Outer Membrane] => LPA(20:4(8Z,11Z,14Z,17Z)/0:0) [Endoplasmic Reticulum Membrane]
4. LPA(20:4(8Z,11Z,14Z,17Z)/0:0) + Docosadienoyl-CoA => Coenzyme A + PA(20:4(8Z,11Z,14Z,17Z)/22:2(13Z,16Z)); enzyme: 1-acylglycerol-3-phosphate O-acyltransferase 1
5. Water + PA(20:4(8Z,11Z,14Z,17Z)/22:2(13Z,16Z)) => Phosphate + DG(20:4(8Z,11Z,14Z,17Z)/22:2(13Z,16Z)/0:0); enzyme: Lipin 2
6. Tetracosanoyl-CoA + DG(20:4(8Z,11Z,14Z,17Z)/22:2(13Z,16Z)/0:0) => Coenzyme A + TG(20:4(8Z,11Z,14Z,17Z)/22:2(13Z,16Z)/24:0); enzyme: Diacylglycerol O-acyltransferase (Dgat1)

Linked pathways
Glycolysis via Dihydroxyacetone phosphate

Proteins
Glycerol-3-phosphate dehydrogenase [NAD(+)] (Gpd1l, D3ZAP9); Glycerol-3-phosphate acyltransferase 2, mitochondrial (Gpat2, D3ZI76); 1-acylglycerol-3-phosphate O-acyltransferase 1; Lipin 2; Diacylglycerol O-acyltransferase 1 (Dgat1, Q9ERM3)

Metabolites
Coenzyme A; DG(20:4(8Z,11Z,14Z,17Z)/22:2(13Z,16Z)/0:0); Dihydroxyacetone phosphate; Docosadienoyl-CoA; Eicosatetraenoyl-CoA; Glycerol 3-phosphate; Hydrogen Ion; LPA(20:4(8Z,11Z,14Z,17Z)/0:0); NAD; NADH; PA(20:4(8Z,11Z,14Z,17Z)/22:2(13Z,16Z)); Phosphate; TG(20:4(8Z,11Z,14Z,17Z)/22:2(13Z,16Z)/24:0); Tetracosanoyl-CoA; Water

Summary
A triglyceride (TG, triacylglycerol, TAG, or triacylglyceride) is an ester derived from glycerol and three fatty acids. Triglycerides are the main constituents of body fat in humans and other animals, as well as vegetable fat. They are also present in the blood to enable the bidirectional transference of adipose fat and blood glucose from the liver, and are a major component of human skin oils (Wikipedia). De novo biosynthesis of triglycerides is also known as the phosphatidic acid pathway, and it is mainly associated with the liver and adipose tissue. All membrane-localized enzymes are coloured dark green in the image. First, dihydroxyacetone phosphate (or glycerone phosphate) from glycolysis is used by the cytosolic enzyme glycerol-3-phosphate dehydrogenase [NAD(+)] to synthesize sn-glycerol 3-phosphate. Second, the mitochondrial outer membrane enzyme glycerol-3-phosphate acyltransferase esterifies an acyl-group to the sn-1 position of sn-glycerol 3-phosphate to form 1-acyl-sn-glycerol 3-phosphate (lysophosphatidic acid or LPA). The next three steps are localized to the endoplasmic reticulum membrane. The enzyme 1-acyl-sn-glycerol-3-phosphate acyltransferase converts LPA into phosphatidic acid (1,2-diacyl-sn-glycerol 3-phosphate) by esterifying an acyl-group to the sn-2 position of the glycerol backbone. Next, magnesium-dependent phosphatidate phosphatase catalyzes the conversion of phosphatidic acid into diacylglycerol. Last, the enzyme diacylglycerol O-acyltransferase synthesizes triacylglycerol from diacylglycerol and a fatty acyl-CoA.